Biosynthesis of unsaturated fatty acids in Croceibacter atlanticus (strain ATCC BAA-628 / HTCC2559 / KCTC 12090)
Subsystem of Path2Models BMID000000141338, a genome-scale metabolic model of Croceibacter atlanticus (strain ATCC BAA-628 / HTCC2559 / KCTC 12090). It holds 10 reactions and 16 genes.
The model assigns no subsystems; reactions are grouped by the KEGG pathway of their KEGG reaction, so a group may be only a fragment of its pathway. Arrows are two-way because the pipeline did not curate directions.

1. Acyl-[acyl-carrier-protein],hydrogen-donor:oxygen oxidoreductase (MNXR59480_i), EC 1.14.19.2
   Oleoyl-[acyl-carrier protein] + 2 H2O + an oxidized electron acceptor ⇌ Octadecanoyl-[acyl-carrier protein] + AH2 + dioxygen  (intracellular)
   Genes: CA2559_RS03720 [CA2559_03705] or CA2559_RS10055 [CA2559_10163]
   KEGG R03370

2. R07765 (MNXR1839_i), EC 1.3.1.93
   H(+) + NADH(2-) + (2E)-Octadecenoyl-[acp] ⇌ Octadecanoyl-[acyl-carrier protein] + NAD(+)  (intracellular)
   Genes: CA2559_RS09355 [CA2559_09468] or CA2559_RS00995 [CA2559_00985]
   KEGG R07765

3. Linoleoyl-CoA, hydrogen-donor:oxygen oxidoreductase (MNXR59541_i), EC 1.14.19.3
   2 H2O + gamma-linolenoyl-CoA(4-) + an oxidized electron acceptor ⇌ AH2 + dioxygen + linoleoyl-CoA(4-)  (intracellular)
   Genes: MetaCyc_GHTE_1492_MONOMER
   KEGG R03814

4. steroyl-CoA,hydrogen-donor:oxygen oxidoreductase (MNXR14994_i), EC 1.14.19.1
   2 H(+) + 2 ferrocytochrome b5 + stearoyl-CoA(4-) + dioxygen ⇌ 2 ferricytochrome b5 + 2 H2O + oleoyl-CoA(4-)  (intracellular)
   Genes: CA2559_RS03720 [CA2559_03705] or CA2559_RS10055 [CA2559_10163] or MetaCyc_GHTE_2048_MONOMER
   KEGG R02222

5. R07764 (MNXR148_i), EC 4.2.1.134
   H2O + (2E)-Octadecenoyl-[acp] ⇌ 3-Hydroxyoctadecanoyl-[acp]  (intracellular)
   Genes: CA2559_RS03855 [CA2559_03840] or CA2559_RS10775 [CA2559_10898]
   KEGG R07764

6. R07763 (MNXR192_i), EC 1.1.1.100
   H(+) + 3-Oxostearoyl-[acp] + NADPH ⇌ 3-Hydroxyoctadecanoyl-[acp] + NADP(+)  (intracellular)
   Genes: fabG [CA2559_03910] or CA2559_RS07420 [CA2559_07435] or fabG [CA2559_08226]
   KEGG R07763

7. R07759 (MNXR60504_i), EC 1.1.1.-, 1.1.1.211, 1.1.1.330
   H(+) + 3-oxooctadecanoyl-CoA(4-) + NADPH ⇌ 3-hydroxyoctadecanoyl-CoA(4-) + NADP(+)  (intracellular)
   Genes: fabG [CA2559_03910] or CA2559_RS07420 [CA2559_07435] or fabG [CA2559_08226]
   KEGG R07759

8. R07760 (MNXR55317_i), EC 4.2.1.-, 4.2.1.134, 4.2.1.17, 4.2.1.74
   H2O + trans-2-octadecenoyl-CoA(4-) ⇌ 3-hydroxyoctadecanoyl-CoA(4-)  (intracellular)
   KEGG R07760

9. R07762 (MNXR36453_i), EC 2.3.1.179, 2.3.1.199, 2.3.1.41
   CO(2) + 3-Oxostearoyl-[acp] + holo-[acyl-carrier protein] ⇌ carboxyacetyl-[acyl-carrier protein] + palmitoyl-[acyl-carrier protein]  (intracellular)
   Genes: fabF [CA2559_03145] or CA2559_RS03895 [CA2559_03880] or CA2559_RS03920 [CA2559_03905]
   KEGG R07762

10. Palmitoyl-CoA hydrolase (MNXR1988_i), EC 3.1.2.2, 3.1.2.22
   H2O + palmitoyl-CoA ⇌ H(+) + palmitate + CoA  (intracellular)
   Genes: CA2559_RS06205 [CA2559_06190] or MetaCyc_GHTE_717_MONOMER or MetaCyc_GHTE_2292_MONOMER
   KEGG R01274

Genes: CA2559_RS03720, CA2559_RS10055, CA2559_RS09355, CA2559_RS00995, CA2559_RS03855, CA2559_RS10775, fabF, CA2559_RS03895, CA2559_RS03920, fabG, CA2559_RS07420, MetaCyc_GHTE_2048_MONOMER, CA2559_RS06205, MetaCyc_GHTE_717_MONOMER, MetaCyc_GHTE_2292_MONOMER, MetaCyc_GHTE_1492_MONOMER